# Metabolic pathways - Terrisporobacter mayombei (part 4 of 6)
KEGG pathway tmy01100
Organism: Terrisporobacter mayombei (Prokaryotes > Bacteria > Clostridia > Terrisporobacter)
The steps and any description are KEGG's general ones. This genome's genes are matched to them by orthology.

## C10-C20 isoprenoid biosynthesis, bacteria (module M00364, partly present)
Step 3: trans,trans-Farnesyl diphosphate + Isopentenyl diphosphate <=> Geranylgeranyl diphosphate. trans,trans-Farnesyl diphosphate + Isopentenyl diphosphate <=> Diphosphate + Geranylgeranyl diphosphate (R02061, EC 2.5.1.29). Catalysed by geranylgeranyl diphosphate synthase, type II: TEMA_18810.

## Adenine ribonucleotide biosynthesis, IMP => ADP,ATP (module M00049, partly present)
Step 1: IMP <=> N6-(1,2-Dicarboxyethyl)-AMP. GTP + IMP + L-Aspartate <=> GDP + Orthophosphate + N6-(1,2-Dicarboxyethyl)-AMP (R01135, EC 6.3.4.4). Catalysed by adenylosuccinate synthase: purA (TEMA_29080).
Step 2: N6-(1,2-Dicarboxyethyl)-AMP <=> AMP. N6-(1,2-Dicarboxyethyl)-AMP <=> Fumarate + AMP (R01083, EC 4.3.2.2). Catalysed by adenylosuccinate lyase: purB.
Step 3: AMP <=> ADP. ATP + AMP <=> 2 ADP (R00127, EC 2.7.4.3). Catalysed by adenylate kinase: adk (TEMA_30760).
Step 4: ADP <=> ATP. Reaction R00331. No gene is listed for this step.

## Glycine cleavage system (module M00621, partly present)
Step 1: Glycine + Lipoylprotein <=> [Protein]-S8-aminomethyldihydrolipoyllysine + CO2 (R03425, EC 1.4.4.2). Catalysed by glycine cleavage system P protein (glycine dehydrogenase) subunit 1: gcvPA_1 (TEMA_13850), gcvPA_2 (TEMA_36200); glycine cleavage system P protein (glycine dehydrogenase) subunit 2: gcvPB_1 (TEMA_13840), gcvPB_2 (TEMA_36210).
Step 2: [Protein]-S8-aminomethyldihydrolipoyllysine + Tetrahydrofolate <=> Dihydrolipoylprotein + 5,10-Methylenetetrahydrofolate + Ammonia. Reaction R04125. No gene is listed for this step.
Step 3: Dihydrolipoylprotein <=> Lipoylprotein. Dihydrolipoylprotein + NAD+ <=> Lipoylprotein + NADH + H+ (R03815, EC 1.8.1.4). Catalysed by dihydrolipoyl dehydrogenase: lpdA.
Step 4: From the substrate of step 2: Glycine + Tetrahydrofolate <=> Ammonia + 5,10-Methylenetetrahydrofolate. Glycine + Tetrahydrofolate + NAD+ <=> 5,10-Methylenetetrahydrofolate + Ammonia + CO2 + NADH + H+ (R01221, EC 1.4.1.27). Catalysed by glycine cleavage system P protein (glycine dehydrogenase) subunit 1: gcvPA_1, gcvPA_2; glycine cleavage system P protein (glycine dehydrogenase) subunit 2: gcvPB_1, gcvPB_2; dihydrolipoyl dehydrogenase: lpdA; glycine cleavage system H protein: gcvH (TEMA_26040).

## Galactose degradation, Leloir pathway, galactose => alpha-D-glucose-1P (module M00632, partly present)
Step 1: D-Galactose <=> alpha-D-Galactose (R10619, EC 5.1.3.3). Catalysed by aldose 1-epimerase: mro (TEMA_23200).
Step 2: alpha-D-Galactose <=> alpha-D-Galactose 1-phosphate. Reaction R01092. No gene is listed for this step.
Step 3: alpha-D-Galactose 1-phosphate + UDP-glucose <=> UDP-alpha-D-galactose + D-Glucose 1-phosphate. UDP-glucose + alpha-D-Galactose 1-phosphate <=> D-Glucose 1-phosphate + UDP-alpha-D-galactose (R00955, EC 2.7.7.12). Catalysed by UDPglucose--hexose-1-phosphate uridylyltransferase: galT (TEMA_17330).
Step 4: UDP-alpha-D-galactose <=> UDP-glucose. UDP-glucose <=> UDP-alpha-D-galactose (R00291, EC 5.1.3.2). Catalysed by UDP-glucose 4-epimerase: lnpD_1 (TEMA_00320), lnpD_2 (TEMA_39740).

## Cysteine biosynthesis, methionine => cysteine (module M00609, partly present)
Step 1: L-Methionine <=> S-Adenosyl-L-methionine. Reaction R00177 (metK_1, metK_2), as in step 1 of module M00034.
Step 2: S-Adenosyl-L-methionine <=> S-Adenosyl-L-homocysteine. Reaction R10404. No gene is listed for this step.
Step 3: S-Adenosyl-L-homocysteine <=> S-Ribosyl-L-homocysteine. S-Adenosyl-L-homocysteine + H2O <=> S-Ribosyl-L-homocysteine + Adenine (R00194, EC 3.2.2.9). Catalysed by adenosylhomocysteine nucleosidase: mtnN.
Step 4: S-Ribosyl-L-homocysteine <=> L-Homocysteine. S-Ribosyl-L-homocysteine <=> (S)-4,5-Dihydroxypentane-2,3-dione + L-Homocysteine (R01291, EC 4.4.1.21). Catalysed by S-ribosylhomocysteine lyase: luxS (TEMA_28630).
Step 5: L-Homocysteine <=> L-Cystathionine. Reaction R10305. No gene is listed for this step.
Step 6: L-Cystathionine <=> L-Cysteine. Reaction R01001. No gene is listed for this step.

## Pyrimidine deoxyribonucleotide biosynthesis, UDP => dTTP (module M00938, partly present)
Step 1: UDP <=> dUDP. Reaction R02018 (nrdZ, nrdE, nrdF), as in step 7 of module M00053.
Step 2: dUDP <=> dUTP. Reaction R02331. No gene is listed for this step.
Step 3: dUTP <=> dUMP. dUTP + H2O <=> dUMP + Diphosphate (R02100, EC 3.6.1.23). Catalysed by dUTP diphosphatase: yncF (TEMA_21520).
Step 4: dUMP <=> dTMP. 5,10-Methylenetetrahydrofolate + dUMP + NADPH + H+ <=> Tetrahydrofolate + dTMP + NADP+ (R06613, EC 2.1.1.148). Catalysed by thymidylate synthase (FAD): thyX_1 (TEMA_25160), thyX_2 (TEMA_30350).
Step 5: dTMP <=> dTDP. Reaction R02094. No gene is listed for this step.
Step 6: dTDP <=> dTTP. Reaction R02093. No gene is listed for this step.

## Serine biosynthesis, glycerate-3P => serine (module M00020, partly present)
Step 1: 3-Phospho-D-glycerate <=> 3-Phosphonooxypyruvate. 3-Phospho-D-glycerate + NAD+ <=> 3-Phosphonooxypyruvate + NADH + H+ (R01513, EC 1.1.1.95). Catalysed by D-3-phosphoglycerate dehydrogenase / 2-oxoglutarate reductase: yoaD (TEMA_03060), TEMA_37790.
Step 2: 3-Phosphonooxypyruvate <=> O-Phospho-L-serine. Reaction R04173. No gene is listed for this step.
Step 3: O-Phospho-L-serine <=> L-Serine. O-Phospho-L-serine + H2O <=> L-Serine + Orthophosphate (R00582, EC 3.1.3.3). Catalysed by phosphoserine phosphatase: pspA_1 (TEMA_10530).

## GABA (gamma-Aminobutyrate) shunt (module M00027, partly present)
Step 1: L-Glutamate <=> 4-Aminobutanoate. L-Glutamate <=> 4-Aminobutanoate + CO2 (R00261, EC 4.1.1.15). Catalysed by glutamate decarboxylase: gadB.
Step 2: 4-Aminobutanoate <=> Succinate semialdehyde. 4-Aminobutanoate + 2-Oxoglutarate <=> Succinate semialdehyde + L-Glutamate (R01648, EC 2.6.1.19). Catalysed by 4-aminobutyrate aminotransferase: TEMA_17170.
Step 3: Succinate semialdehyde <=> Succinate. Reaction R00713 or R00714. No gene is listed for this step.

## Propanoyl-CoA metabolism, propanoyl-CoA => succinyl-CoA (module M00741, partly present)
Step 1: Propanoyl-CoA <=> (S)-Methylmalonyl-CoA. Reaction R01859. No gene is listed for this step.
Step 2: (S)-Methylmalonyl-CoA <=> (R)-Methylmalonyl-CoA. (R)-Methylmalonyl-CoA <=> (S)-Methylmalonyl-CoA (R02765, EC 5.1.99.1). Catalysed by methylmalonyl-CoA/ethylmalonyl-CoA epimerase: epi (TEMA_35920).
Step 3: (R)-Methylmalonyl-CoA <=> Succinyl-CoA (R00833, EC 5.4.99.2). Catalysed by methylmalonyl-CoA mutase, N-terminal domain: scpA_2 (TEMA_35890); methylmalonyl-CoA mutase, C-terminal domain: mcm (TEMA_35900).

## Glycogen degradation, glycogen => glucose-6P (module M00855, partly present)
Step 1: Starch <=> D-Glucose 1-phosphate. Starch + Orthophosphate <=> Amylose + D-Glucose 1-phosphate (R02111, EC 2.4.1.1). Catalysed by glycogen phosphorylase: glgP (TEMA_24640), malP_2 (TEMA_29500); 4-alpha-glucanotransferase: malQ (TEMA_29540).
Step 2: D-Glucose 1-phosphate <=> D-Glucose 6-phosphate (R08639, EC 5.4.2.2). Catalysed by phosphoglucomutase: pgcA (TEMA_15800).

## dTDP-L-Rha biosynthesis, Glc-1P => dTDP-L-Rha (module M00793, partly present)
Step 1: D-Glucose 1-phosphate <=> dTDP-glucose. dTTP + D-Glucose 1-phosphate <=> Diphosphate + dTDP-glucose (R02328, EC 2.7.7.24). Catalysed by glucose-1-phosphate thymidylyltransferase: rfbA (TEMA_40760).
Step 2: dTDP-glucose <=> dTDP-4-oxo-6-deoxy-D-glucose. dTDP-glucose <=> dTDP-4-oxo-6-deoxy-D-glucose + H2O (R06513, EC 4.2.1.46). Catalysed by dTDP-glucose 4,6-dehydratase: rmlB (TEMA_40770).
Step 3: dTDP-4-oxo-6-deoxy-D-glucose <=> dTDP-4-dehydro-beta-L-rhamnose. Reaction R06514. No gene is listed for this step.
Step 4: dTDP-4-dehydro-beta-L-rhamnose <=> dTDP-L-rhamnose. Reaction R02777. No gene is listed for this step.

## Lipoic acid biosynthesis, plants and bacteria, octanoyl-ACP => dihydrolipoyl-E2/H (module M00881, partly present)
Step 1: Octanoyl-[acp] <=> [Lipoyl-carrier protein E2]-N6-octanoyl-L-lysine. Reaction R12427. No gene is listed for this step.
Step 2: [Lipoyl-carrier protein E2]-N6-octanoyl-L-lysine <=> Enzyme N6-(dihydrolipoyl)lysine. [Lipoyl-carrier protein E2]-N6-octanoyl-L-lysine + [Fe-S] cluster scaffold protein carrying a [4Fe-4S]2+ cluster + 2 S-Adenosyl-L-methionine + 2 Reduced [2Fe-2S] ferredoxin + 8 H+ <=> Enzyme N6-(dihydrolipoyl)lysine + [Fe-S] cluster scaffold protein + 2 Hydrogen sulfide + 4 Fe2+ + 2 L-Methionine + 2 5'-Deoxyadenosine + 2 Oxidized [2Fe-2S] ferredoxin (R12423, EC 2.8.1.8). Catalysed by lipoyl synthase: lipA (TEMA_00990).
Step 3: From the substrate of step 1: Octanoyl-[acp] <=> [Glycine cleavage system H]-N6-octanoyl-L-lysine. Reaction R12428. No gene is listed for this step.
Step 4: [Glycine cleavage system H]-N6-octanoyl-L-lysine <=> Dihydrolipoylprotein. [Glycine cleavage system H]-N6-octanoyl-L-lysine + [Fe-S] cluster scaffold protein carrying a [4Fe-4S]2+ cluster + 2 S-Adenosyl-L-methionine + 2 Reduced [2Fe-2S] ferredoxin + 8 H+ <=> Dihydrolipoylprotein + [Fe-S] cluster scaffold protein + 2 Hydrogen sulfide + 4 Fe2+ + 2 L-Methionine + 2 5'-Deoxyadenosine + 2 Oxidized [2Fe-2S] ferredoxin (R12424, EC 2.8.1.8). Catalysed by lipoyl synthase: lipA.

## Guanine ribonucleotide degradation, GMP => Urate (module M00959, partly present)
Step 1: GMP <=> Guanosine. GMP + H2O <=> Guanosine + Orthophosphate (R01227, EC 3.1.3.5). Catalysed by 5'/3'-nucleotidase: surE.
Step 2: Guanosine <=> Guanine. Guanosine + Orthophosphate <=> Guanine + alpha-D-Ribose 1-phosphate (R02147, EC 2.4.2.1). Catalysed by purine-nucleoside phosphorylase: punA; purine-nucleoside phosphorylase: deoD; purine-nucleoside/S-methyl-5'-thioadenosine phosphorylase / adenosine deaminase: TEMA_19620; purine/pyrimidine-nucleoside phosphorylase: ppnP.
Step 3: Guanine <=> Xanthine. Reaction R01676. No gene is listed for this step.
Step 4: Xanthine <=> Urate. Reaction R02103 or R02107. No gene is listed for this step.

## Further reactions
  2-Hydroxymuconate <=> gamma-Oxalocrotonate (R03966, EC 5.3.2.6). Catalysed by 4-oxalocrotonate tautomerase: pptA (TEMA_08690).
  Acetaldehyde <=> Acetyl-CoA. Acetaldehyde + CoA + NAD+ <=> Acetyl-CoA + NADH + H+ (R00228, EC 1.2.1.10). Catalysed by acetaldehyde dehydrogenase (acetylating): adhE_1 (TEMA_11670); acetaldehyde dehydrogenase / alcohol dehydrogenase: adhE_3 (TEMA_20190), adhE_4 (TEMA_20240).
  2-Hydroxy-5-methyl-cis,cis-muconate <=> 2-Oxo-5-methyl-cis-muconate (R05389, EC 5.3.2.6). Catalysed by 4-oxalocrotonate tautomerase: pptA.
  2-Oxoglutarate + Acetyl-CoA <=> (R)-2-Hydroxybutane-1,2,4-tricarboxylate. Acetyl-CoA + H2O + 2-Oxoglutarate <=> (R)-2-Hydroxybutane-1,2,4-tricarboxylate + CoA (R00271, EC 2.3.3.14). Catalysed by homocitrate synthase NifV: frbC (TEMA_08990).
  (2S)-Ethylmalonyl-CoA <=> (2R)-Ethylmalonyl-CoA (R09979, EC 5.1.99.1). Catalysed by methylmalonyl-CoA/ethylmalonyl-CoA epimerase: epi.
  2-Oxoglutarate <=> L-Glutamate. L-Glutamate + NADP+ + H2O <=> 2-Oxoglutarate + Ammonia + NADPH + H+ (R00248, EC 1.4.1.13, 1.4.1.4). Catalysed by glutamate dehydrogenase (NADP+): gdh (TEMA_27470); glutamate synthase (NADPH) small chain: gltD (TEMA_23710).
  L-Glutamate <=> L-threo-3-Methylaspartate. L-threo-3-Methylaspartate <=> L-Glutamate (R00262, EC 5.4.99.1). Catalysed by methylaspartate mutase sigma subunit: glmS_1 (TEMA_08750); methylaspartate mutase epsilon subunit: glmE (TEMA_08770).
  L-threo-3-Methylaspartate <=> Mesaconate. L-threo-3-Methylaspartate <=> Mesaconate + Ammonia (R03696, EC 4.3.1.2). Catalysed by methylaspartate ammonia-lyase: TEMA_08780.
  2,3-Dimethyl-5-phytylquinol <=> gamma-Tocopherol (R07502, EC 5.5.1.24). Catalysed by tocopherol cyclase: TEMA_25130.
  2-Methyl-6-phytylquinol <=> delta-Tocopherol (R07503, EC 5.5.1.24). Catalysed by tocopherol cyclase: TEMA_25130.
  6-Geranylgeranyl-2,3-dimethylbenzene-1,4-diol <=> gamma-Tocotrienol. gamma-Tocotrienol <=> 6-Geranylgeranyl-2,3-dimethylbenzene-1,4-diol (R10624, EC 5.5.1.24). Catalysed by tocopherol cyclase: TEMA_25130.
  6-Geranylgeranyl-2-methylbenzene-1,4-diol <=> delta-Tocotrienol. delta-Tocotrienol <=> 6-Geranylgeranyl-2-methylbenzene-1,4-diol (R10623, EC 5.5.1.24). Catalysed by tocopherol cyclase: TEMA_25130.
  L-2-Aminoadipate <=> 2-Oxoadipate. L-2-Aminoadipate + 2-Oxoglutarate <=> 2-Oxoadipate + L-Glutamate (R01939, EC 2.6.1.39). Catalysed by 2-aminoadipate transaminase: lysN_2 (TEMA_29180).
  Glycine <=> L-Serine. 5,10-Methylenetetrahydrofolate + Glycine + H2O <=> Tetrahydrofolate + L-Serine (R00945, EC 2.1.2.1). Catalysed by glycine hydroxymethyltransferase: glyA_1 (TEMA_20210), glyA_2 (TEMA_35330).
  alpha-D-Glucose 6-phosphate <=> beta-D-Glucose 6-phosphate (R02739, EC 5.3.1.9). Catalysed by glucose-6-phosphate isomerase: pgi.
  2-Phosphoglycolate <=> Glycolate. 2-Phosphoglycolate + H2O <=> Glycolate + Orthophosphate (R01334, EC 3.1.3.18). Catalysed by phosphoglycolate phosphatase: ppaX_3 (TEMA_21380), gph (TEMA_24750).
  Glyoxylate + L-Glutamate <=> 2-Oxoglutarate + Glycine. Glycine + 2-Oxoglutarate <=> Glyoxylate + L-Glutamate (R00372, EC 2.6.1.-). Catalysed by 2-aminoadipate transaminase: lysN_2.
  Glyoxylate <=> Glycine. L-Alanine + Glyoxylate <=> Pyruvate + Glycine (R00369, EC 2.6.1.-). Catalysed by 2-aminoadipate transaminase: lysN_2.
  Uridine <=> alpha-D-Ribose 1-phosphate. Uridine + Orthophosphate <=> Uracil + alpha-D-Ribose 1-phosphate (R01876, EC 2.4.2.2). Catalysed by pyrimidine-nucleoside phosphorylase: pdp_1 (TEMA_00110), pdp_2 (TEMA_18640); purine/pyrimidine-nucleoside phosphorylase: ppnP.
  N6-Acetyl-LL-2,6-diaminoheptanedioate <=> LL-2,6-Diaminoheptanedioate. N6-Acetyl-LL-2,6-diaminoheptanedioate + H2O <=> Acetate + LL-2,6-Diaminoheptanedioate (R02733, EC 3.5.1.47). Catalysed by N-acetyldiaminopimelate deacetylase: TEMA_33620.
  Xylitol <=> D-Xylulose. Xylitol + NAD+ <=> D-Xylulose + NADH + H+ (R01896, EC 1.1.1.14). Catalysed by L-iditol 2-dehydrogenase: gatD (TEMA_21300).
  D-Xylulose <=> D-Xylulose 5-phosphate. ATP + D-Xylulose <=> ADP + D-Xylulose 5-phosphate (R01639, EC 2.7.1.17). Catalysed by xylulokinase: xylB (TEMA_23140).
  3,4-Dihydroxy-L-phenylalanine <=> 4,5-seco-Dopa. 3,4-Dihydroxy-L-phenylalanine + Oxygen <=> 4,5-seco-Dopa (R08836, EC 1.13.11.-). Catalysed by 4,5-DOPA dioxygenase extradiol: ygiD (TEMA_34550).
  (Z)-But-2-ene-1,2,3-tricarboxylate <=> (2S,3R)-3-Hydroxybutane-1,2,3-tricarboxylate. (2S,3R)-3-Hydroxybutane-1,2,3-tricarboxylate <=> (Z)-But-2-ene-1,2,3-tricarboxylate + H2O (R04425, EC 4.2.1.99). Catalysed by aconitate hydratase A / 2-methylisocitrate dehydratase: leuC.
  L-Leucine <=> 4-Methyl-2-oxopentanoate. L-Leucine + 2-Oxoglutarate <=> 4-Methyl-2-oxopentanoate + L-Glutamate (R01090, EC 2.6.1.42). Catalysed by branched-chain amino acid aminotransferase: ilvE.
  Oxaloacetate <=> L-Aspartate. L-Aspartate + 2-Oxoglutarate <=> Oxaloacetate + L-Glutamate (R00355, EC 2.6.1.1). Catalysed by aspartate aminotransferase: TEMA_00650, TEMA_17340, TEMA_28250.
  CO2 <=> Formylmethanofuran. Formylmethanofuran + 2 Oxidized ferredoxin + H2O <=> Methanofuran + 2 Reduced ferredoxin + CO2 + 2 H+ (R03015, EC 1.2.7.12). Catalysed by formylmethanofuran dehydrogenase subunit E: TEMA_15420, TEMA_15620, TEMA_35090.
  Anthraniloyl-CoA <=> 2-Methylquinolin-4-ol. Anthraniloyl-CoA + 2 Malonyl-CoA <=> 2-Methylquinolin-4-ol + 3 CO2 + 3 CoA (R12049, EC 2.3.1.-). Catalysed by acyl carrier protein: acpP_1 (TEMA_23830), acpP_2 (TEMA_35150).
  Acetyl-CoA <=> 5-Methyl-5,6,7,8-tetrahydromethanopterin. Acetyl-CoA + 5,6,7,8-Tetrahydromethanopterin <=> CoA + 5-Methyl-5,6,7,8-tetrahydromethanopterin + CO (R09096). Catalysed by acetyl-CoA decarbonylase/synthase, CODH/ACS complex subunit delta: acsD; acetyl-CoA decarbonylase/synthase, CODH/ACS complex subunit gamma: acsC.
  Thiamin monophosphate <=> Thiamine. Thiamin monophosphate + H2O <=> Thiamine + Orthophosphate (R02135, EC 3.1.3.100). Catalysed by ribosome biogenesis GTPase / thiamine phosphate phosphatase: rsgA (TEMA_19120).
  Thiamine <=> Thiamin diphosphate. ATP + Thiamine <=> AMP + Thiamin diphosphate (R00619, EC 2.7.6.2). Catalysed by thiamine pyrophosphokinase: thiN (TEMA_19100).
  L-Threonine <=> 2-Oxobutanoate. L-Threonine <=> 2-Oxobutanoate + Ammonia (R00996, EC 4.3.1.19). Catalysed by threonine dehydratase: tdcB_1 (TEMA_10850), tdcB_2 (TEMA_24940).
  Pimelate <=> Pimeloyl-CoA. ATP + Pimelate + CoA <=> AMP + Diphosphate + Pimeloyl-CoA (R03209, EC 6.2.1.14). Catalysed by 6-carboxyhexanoate--CoA ligase: bioW (TEMA_34050).
  L-Arginine <=> L-Ornithine + Urea. L-Arginine + H2O <=> L-Ornithine + Urea (R00551, EC 3.5.3.1). Catalysed by arginase: arg (TEMA_14540).
  Ascorbate <=> L-Ascorbate 6-phosphate. Protein N(pi)-phospho-L-histidine + Ascorbate <=> Protein histidine + L-Ascorbate 6-phosphate (R07671, EC 2.7.1.194). Catalysed by ascorbate PTS system EIIA or EIIAB component: ulaC (TEMA_28760); ascorbate PTS system EIIB component: TEMA_28750; ascorbate PTS system EIIC component: TEMA_28740.
  Dimethylamine <=> 2-(Methylthio)ethanesulfonate. Dimethylamine + Coenzyme M <=> 2-(Methylthio)ethanesulfonate + Methylamine (R09999, EC 2.1.1.247, 2.1.1.249). Catalysed by dimethylamine corrinoid protein: metH_1 (TEMA_05940).
  L-Serine <=> Pyruvate. L-Serine <=> Pyruvate + Ammonia (R00220, EC 4.3.1.17, 4.3.1.19). Catalysed by L-serine dehydratase: sdaA (TEMA_33530); threonine dehydratase: tdcB_1, tdcB_2.
  8-Amino-7-(carboxyamino)nonanoate <=> Dethiobiotin. 8-Amino-7-(carboxyamino)nonanoate + ATP <=> Dethiobiotin + ADP + Orthophosphate (R12934, EC 6.3.3.3). Catalysed by dethiobiotin synthetase: bioD.
  S-Adenosyl-L-methionine <=> S-Adenosyl-L-homocysteine. S-Adenosyl-L-methionine + DNA cytosine <=> S-Adenosyl-L-homocysteine + 5-Methylcytosine in DNA (R04858, EC 2.1.1.37). Catalysed by DNA (cytosine-5)-methyltransferase 1: TEMA_23490.
  UMP <=> UDP. ATP + UMP <=> ADP + UDP (R00158, EC 2.7.4.22). Catalysed by uridylate kinase: pyrH (TEMA_02360).
  D-Ribulose 5-phosphate <=> D-Arabinose 5-phosphate. D-Arabinose 5-phosphate <=> D-Ribulose 5-phosphate (R01530, EC 5.3.1.13). Catalysed by arabinose-5-phosphate isomerase: kdsD (TEMA_35690).
  (S)-1-Pyrroline-5-carboxylate <=> L-Proline. L-Proline + NADP+ <=> (S)-1-Pyrroline-5-carboxylate + NADPH + H+ (R01251, EC 1.5.1.2). Catalysed by pyrroline-5-carboxylate reductase: proC_1 (TEMA_02560), proC_2 (TEMA_12470), proC_3 (TEMA_14940).
  Sulfite <=> Hydrogen sulfide. Hydrogen sulfide + 3 NADP+ + 3 H2O <=> Sulfite + 3 NADPH + 3 H+ (R00858, EC 1.8.1.2). Catalysed by anaerobic sulfite reductase subunit C: asrC (TEMA_14290); anaerobic sulfite reductase subunit A: asrA (TEMA_14310); anaerobic sulfite reductase subunit B: asrB (TEMA_14300).
  D-erythro-3-Methylmalate <=> 2-Oxobutanoate. 2-Oxobutanoate + CO2 + NADH + H+ <=> D-erythro-3-Methylmalate + NAD+ (R00994, EC 1.1.1.85). Catalysed by 3-isopropylmalate dehydrogenase: leuB (TEMA_15640).
  1-Acyl-sn-glycerol 3-phosphate <=> Phosphatidate. Phosphatidate + CoA <=> 1-Acyl-sn-glycerol 3-phosphate + Acyl-CoA (R02241, EC 2.3.1.51). Catalysed by 1-acyl-sn-glycerol-3-phosphate acyltransferase: TEMA_07770, plsC (TEMA_10500).
  (S)-1-Pyrroline-5-carboxylate <=> L-Proline. L-Proline + NAD+ <=> (S)-1-Pyrroline-5-carboxylate + NADH + H+ (R01248, EC 1.5.1.2). Catalysed by pyrroline-5-carboxylate reductase: proC_1, proC_2, proC_3.
  Prephenate <=> Phenylpyruvate. Prephenate <=> Phenylpyruvate + H2O + CO2 (R01373, EC 4.2.1.51). Catalysed by chorismate mutase / prephenate dehydratase: pheA.
  Phenylpyruvate <=> L-Phenylalanine. L-Phenylalanine + 2-Oxoglutarate <=> Phenylpyruvate + L-Glutamate (R00694, EC 2.6.1.1, 2.6.1.9). Catalysed by aspartate aminotransferase: TEMA_00650, TEMA_17340, TEMA_28250; histidinol-phosphate aminotransferase: hisC_1.
  alpha-D-Glucose 6-phosphate <=> D-Glucose 1-phosphate. D-Glucose 1-phosphate <=> alpha-D-Glucose 6-phosphate (R00959, EC 5.4.2.2). Catalysed by phosphoglucomutase: pgcA.
  (2R,3S)-3-Isopropylmalate <=> (2S)-2-Isopropyl-3-oxosuccinate. (2R,3S)-3-Isopropylmalate + NAD+ <=> (2S)-2-Isopropyl-3-oxosuccinate + NADH + H+ (R04426, EC 1.1.1.85). Catalysed by 3-isopropylmalate dehydrogenase: leuB.
  Phosphatidate <=> CDP-diacylglycerol. CTP + Phosphatidate <=> Diphosphate + CDP-diacylglycerol (R01799, EC 2.7.7.41). Catalysed by phosphatidate cytidylyltransferase: TEMA_02400.
  L-Ornithine <=> D-Ornithine (R00672, EC 5.1.1.12). Catalysed by ornithine racemase: orr_1 (TEMA_07360), orr_2 (TEMA_40350).
  L-Arogenate <=> L-Phenylalanine. L-Arogenate <=> L-Phenylalanine + H2O + CO2 (R00691, EC 4.2.1.51). Catalysed by chorismate mutase / prephenate dehydratase: pheA.
  CO <=> Acetyl-CoA. Acetyl-CoA + Tetrahydrosarcinapterin <=> CoA + 5-Methyl-H4SPT + CO (R10219). Catalysed by acetyl-CoA decarbonylase/synthase, CODH/ACS complex subunit delta: acsD; acetyl-CoA decarbonylase/synthase, CODH/ACS complex subunit gamma: acsC.
  Nitrite <=> Ammonia. Ammonia + 2 H2O + 6 Oxidized ferredoxin <=> Nitrite + 6 Reduced ferredoxin + 6 H+ (R00790, EC 1.7.7.1). Catalysed by ferredoxin-nitrite reductase: sir_1 (TEMA_10690), sir_2 (TEMA_23130).
  Ubiquinone + NADH + H+ => Ubiquinol + NAD+. Ubiquinone + NADH + H+ + 4 H+ <=> Ubiquinol + NAD+ + 4 H+ (R11945, EC 7.1.1.2). Catalysed by NADH-quinone oxidoreductase subunit E: hndA_1 (TEMA_09310), hndA_2 (TEMA_26770), hndA_3 (TEMA_35570); NADH-quinone oxidoreductase subunit F: hndC (TEMA_09320), rsxB_3 (TEMA_26780); NADH-quinone oxidoreductase subunit G: hndD_1 (TEMA_26790).
  D-Ribose 5-phosphate <=> 5-Phospho-alpha-D-ribose 1-diphosphate. ATP + D-Ribose 5-phosphate <=> AMP + 5-Phospho-alpha-D-ribose 1-diphosphate (R01049, EC 2.7.6.1). Catalysed by ribose-phosphate pyrophosphokinase: prs (TEMA_31620).
  D-Ribose 5-phosphate + D-Glyceraldehyde 3-phosphate + L-Glutamine <=> Pyridoxal phosphate. D-Ribose 5-phosphate + D-Glyceraldehyde 3-phosphate + L-Glutamine <=> Pyridoxal phosphate + L-Glutamate + 3 H2O + Orthophosphate (R10089, EC 4.3.3.6). Catalysed by pyridoxal 5'-phosphate synthase pdxS subunit: pdxS (TEMA_22810); pyridoxal 5'-phosphate synthase pdxT subunit: pdxT (TEMA_22800).
  2-Oxoadipate <=> Glutaryl-CoA. 2-Oxoadipate + CoA + NAD+ <=> Glutaryl-CoA + CO2 + NADH + H+ (R01933, EC 1.2.1.-). Catalysed by dihydrolipoyl dehydrogenase: lpdA.
  Malonyl-[acyl-carrier protein] + Hexadecanoyl-[acp] <=> 3-Oxostearoyl-[acp]. Hexadecanoyl-[acp] + Malonyl-[acyl-carrier protein] <=> 3-Oxostearoyl-[acp] + Acyl-carrier protein + CO2 (R07762, EC 2.3.1.179). Catalysed by 3-oxoacyl-[acyl-carrier-protein] synthase II: fabF.
  3-Oxostearoyl-[acp] <=> (3R)-3-Hydroxyoctadecanoyl-[acyl-carrier protein]. 3-Oxostearoyl-[acp] + NADPH + H+ <=> (3R)-3-Hydroxyoctadecanoyl-[acyl-carrier protein] + NADP+ (R07763, EC 1.1.1.100). Catalysed by 3-oxoacyl-[acyl-carrier protein] reductase: fabG_1, fabG_2.
  (3R)-3-Hydroxyoctadecanoyl-[acyl-carrier protein] <=> (2E)-Octadecenoyl-[acp]. (3R)-3-Hydroxyoctadecanoyl-[acyl-carrier protein] <=> (2E)-Octadecenoyl-[acp] + H2O (R07764, EC 2.3.1.-, 4.2.1.-). Catalysed by 3-hydroxyacyl-[acyl-carrier-protein] dehydratase: fabZ.
  (2E)-Octadecenoyl-[acp] <=> Octadecanoyl-[acyl-carrier protein]. (2E)-Octadecenoyl-[acp] + NADH + H+ <=> Octadecanoyl-[acyl-carrier protein] + NAD+ (R07765, EC 1.3.1.9). Catalysed by enoyl-[acyl-carrier protein] reductase II: TEMA_35160.
  Octanoic acid <=> [Lipoyl-carrier protein E2]-N6-octanoyl-L-lysine. ATP + Octanoic acid + Lipoyl-carrier protein E2 <=> [Lipoyl-carrier protein E2]-N6-octanoyl-L-lysine + AMP + Diphosphate (R12429, EC 6.3.1.20). Catalysed by lipoate---protein ligase: lplJ_1 (TEMA_01000), lplJ_2 (TEMA_15990).
  CoA <=> Acyl-carrier protein. CoA + Apo-[acyl-carrier protein] <=> Adenosine 3',5'-bisphosphate + Acyl-carrier protein (R01625, EC 2.7.8.7). Catalysed by holo-[acyl-carrier protein] synthase: acpS_1 (TEMA_32020), acpS_2 (TEMA_35130).
  3-Oxopropanoate <=> beta-Alanine. beta-Alanine + 2-Oxoglutarate <=> 3-Oxopropanoate + L-Glutamate (R00908, EC 2.6.1.19). Catalysed by 4-aminobutyrate aminotransferase: TEMA_17170.
  Propenoyl-CoA <=> Propanoyl-CoA. Propanoyl-CoA + NAD+ <=> Propenoyl-CoA + NADH + H+ (R10161, EC 1.3.1.95). Catalysed by acrylyl-CoA reductase (NADH): acrC (TEMA_03220).
  Propanoyl-CoA <=> Propanoyl phosphate. Propanoyl-CoA + Orthophosphate <=> Propanoyl phosphate + CoA (R00921, EC 2.3.1.8). Catalysed by putative phosphotransacetylase: pduL_2.
  L-Glutamate <=> L-Glutamine. L-Glutamine + H2O <=> L-Glutamate + Ammonia (R00256, EC 3.5.1.2, 6.3.5.5). Catalysed by glutaminase: glsA2 (TEMA_26520); carbamoyl-phosphate synthase large subunit: carB; carbamoyl-phosphate synthase small subunit: carA.
  L-Glutamate <=> D-Glutamate (R00260, EC 5.1.1.3). Catalysed by glutamate racemase: yrpC (TEMA_24490).
  2-Oxoglutarate <=> L-Glutamate. 2 L-Glutamate + NADP+ <=> L-Glutamine + 2-Oxoglutarate + NADPH + H+ (R00114, EC 1.4.1.13). Catalysed by glutamate synthase (NADPH) small chain: gltD.
  (4R)-4-Hydroxy-2-oxoglutarate <=> L-erythro-4-Hydroxyglutamate. L-erythro-4-Hydroxyglutamate + 2-Oxoglutarate <=> (4R)-4-Hydroxy-2-oxoglutarate + L-Glutamate (R05052, EC 2.6.1.1). Catalysed by aspartate aminotransferase: TEMA_00650, TEMA_17340, TEMA_28250.
  Pyridoxine <=> Pyridoxine phosphate. ATP + Pyridoxine <=> ADP + Pyridoxine phosphate (R01909, EC 2.7.1.35). Catalysed by pyridoxine kinase: pdxK (TEMA_17150).
  Glycine <=> L-Threonine. L-Threonine <=> Glycine + Acetaldehyde (R00751, EC 4.1.2.48). Catalysed by threonine aldolase: ltaE (TEMA_10590).
  Ammonia <=> Hydroxylamine. Ammonia + NAD+ + H2O <=> Hydroxylamine + NADH + H+ (R00143, EC 1.7.99.1). Catalysed by hydroxylamine reductase: hcp_1 (TEMA_14450), hcp_2 (TEMA_32750).
  L-Aspartate <=> D-Aspartate (R00491, EC 5.1.1.13). Catalysed by aspartate racemase: TEMA_41140.
  (S)-Lactate <=> (R)-Lactate (R01450, EC 5.1.2.1). Catalysed by lactate racemase: larA_1 (TEMA_00690), larA_2 (TEMA_15070).
  Pyruvate <=> Acetyl-CoA. Acetyl-CoA + Formate <=> CoA + Pyruvate (R00212, EC 2.3.1.54). Catalysed by formate C-acetyltransferase: pflB (TEMA_25810).
  Pyruvate <=> (S)-Lactate. (S)-Lactate + NAD+ <=> Pyruvate + NADH + H+ (R00703, EC 1.1.1.27). Catalysed by L-lactate dehydrogenase: ldh_1 (TEMA_08600), ldh_2 (TEMA_23220).
  Pyruvate <=> L-Cysteine. L-Cysteine + H2O <=> Hydrogen sulfide + Pyruvate + Ammonia (R00782, EC 4.4.1.13). Catalysed by cysteine-S-conjugate beta-lyase: patB_1, patB_2, malY.
  L-Cystine <=> Thiocysteine. L-Cystine + H2O <=> Pyruvate + Ammonia + Thiocysteine (R02408, EC 4.4.1.13). Catalysed by cysteine-S-conjugate beta-lyase: patB_1, patB_2, malY.
  L-Cysteate <=> 3-Sulfopyruvate. L-Cysteate + 2-Oxoglutarate <=> 3-Sulfopyruvate + L-Glutamate (R02433, EC 2.6.1.1). Catalysed by aspartate aminotransferase: TEMA_00650, TEMA_17340, TEMA_28250.
  D-Alanine <=> D-Alanyl-D-alanine. ATP + 2 D-Alanine <=> ADP + Orthophosphate + D-Alanyl-D-alanine (R01150, EC 6.3.2.4). Catalysed by D-alanine-D-alanine ligase: ddl (TEMA_16810).
  D-Alanine <=> O-D-Alanyl-poly(ribitol phosphate). ATP + D-Alanine + Poly(ribitol phosphate) <=> AMP + Diphosphate + O-D-Alanyl-poly(ribitol phosphate) (R02718, EC 6.1.1.13). Catalysed by D-alanine--poly(phosphoribitol) ligase subunit 1: dltA (TEMA_11020); D-alanine--poly(phosphoribitol) ligase subunit 2: dltC (TEMA_11000).
  Pyruvate <=> Mercaptopyruvate. Mercaptopyruvate + Thioredoxin <=> Hydrogen sulfide + Pyruvate + Thioredoxin disulfide (R03105, EC 2.8.1.2). Catalysed by thiosulfate/3-mercaptopyruvate sulfurtransferase: sseB (TEMA_10700).
  3-Sulfinylpyruvate <=> 3-Sulfino-L-alanine. 3-Sulfino-L-alanine + 2-Oxoglutarate <=> 3-Sulfinylpyruvate + L-Glutamate (R02619, EC 2.6.1.1). Catalysed by aspartate aminotransferase: TEMA_00650, TEMA_17340, TEMA_28250.
  3-Sulfino-L-alanine <=> Sulfur dioxide. 3-Sulfino-L-alanine <=> L-Alanine + Sulfur dioxide (R00863, EC 4.1.1.12). Catalysed by aspartate 4-decarboxylase: asD (TEMA_16830).
  L-Cysteine + [Enzyme]-cysteine <=> [Enzyme]-S-sulfanylcysteine. [Enzyme]-cysteine + L-Cysteine <=> [Enzyme]-S-sulfanylcysteine + L-Alanine (R07460, EC 2.8.1.7). Catalysed by cysteine desulfurase: iscS_1 (TEMA_17890), iscS_2 (TEMA_25850).
  3-Sulfino-L-alanine <=> Hypotaurine. 3-Sulfino-L-alanine <=> Hypotaurine + CO2 (R02466, EC 4.1.1.15). Catalysed by glutamate decarboxylase: gadB.
  Taurine <=> L-Cysteate. L-Cysteate <=> Taurine + CO2 (R01682, EC 4.1.1.15). Catalysed by glutamate decarboxylase: gadB.
  Pyruvate <=> (R)-Lactate. (R)-Lactate + 2 NAD+ + 2 Reduced ferredoxin <=> Pyruvate + 2 NADH + 2 Oxidized ferredoxin (R13049, EC 1.1.1.436). Catalysed by lactate dehydrogenase (NAD+,ferredoxin) subunit LctD: TEMA_15040; lactate dehydrogenase (NAD+,ferredoxin) subunit LctC: carE (TEMA_15050); lactate dehydrogenase (NAD+,ferredoxin) subunit LctB: carD (TEMA_15060).
  Pyruvate <=> (S)-Lactate. (S)-Lactate + 2 NAD+ + 2 Reduced ferredoxin <=> Pyruvate + 2 NADH + 2 Oxidized ferredoxin (R13050, EC 1.1.1.436). Catalysed by lactate dehydrogenase (NAD+,ferredoxin) subunit LctD: TEMA_15040; lactate dehydrogenase (NAD+,ferredoxin) subunit LctC: carE; lactate dehydrogenase (NAD+,ferredoxin) subunit LctB: carD.
  Mercaptopyruvate <=> L-Cysteine. L-Cysteine + 2-Oxoglutarate <=> Mercaptopyruvate + Glutamate (R00896, EC 2.6.1.1). Catalysed by aspartate aminotransferase: TEMA_00650, TEMA_17340, TEMA_28250.
